One subsystem of YL31 (AGStecher/OMM12-Resource), a genome-scale metabolic model of Flavonifractor plautii: 5 reactions and 3 genes.

- H+ + Tartronate semialdehyde + NADH => NAD + Glycerate in the cytosol. (R)-Glycerate:NAD+ oxidoreductase (EC 1.1.1.60), encoded by QQR04742_1.
- ATP + Glycerate => H+ + ADP + 2-Phospho-D-glycerate in the cytosol. ATP:(R)-glycerate 2-phosphotransferase (EC 2.7.1.165), encoded by QQR04740_1.
- H+ + Tartronate semialdehyde + NADPH => NADP + Glycerate in the cytosol. (R)-Glycerate:NADP+ oxidoreductase (EC 1.1.1.60), encoded by QQR04742_1.
- D-Glucarate => H2O + 5-Dehydro-4-deoxy-D-glucarate in the cytosol. D-Glucarate hydro-lyase (EC 4.2.1.40), encoded by QQR04754_1.
- D-Glucarate => H2O + 2-Dehydro-3-deoxy-D-glucarate in the cytosol. D-glucarate hydro-lyase (EC 4.2.1.40), encoded by QQR04754_1.

Genes: QQR04742_1, QQR04754_1, QQR04740_1

Subsystem: D-glucarate degradation I